MEint885Balanced (celawson87/reverseEcology), a genome-scale metabolic model of an organism or community that the file does not name: subsystems with one or two reactions

Threonine degradation|Glycine Biosynthesis
- L-Threonine <=> Acetaldehyde + Glycine in the cytoplasm. L-Threonine acetaldehyde-lyase (EC 4.1.2.5), encoded by kb|g.236093.CDS.185.

Peptidoglycan Biosynthesis|UDP-N-acetylmuramate from Fructose-6-phosphate Biosynthesis|Sialic Acid Metabolism
- D-Glucosamine1-phosphate + Acetyl-CoA => CoA + H+ + N-Acetyl-D-glucosamine1-phosphate in the cytoplasm. Acetyl-CoA:D-glucosamine-1-phosphate N-acetyltransferase (EC 2.3.1.157, 2.3.1.4), encoded by (kb|g.236093.CDS.760 or kb|g.236093.CDS.193) and (kb|g.236093.CDS.760 or kb|g.236093.CDS.193).

Dehydrogenase complexes|Protein degradation
- H+ + H2O + met-L-ala-L <=> L-Methionine + L-Alanine in the cytoplasm. aminopeptidase, encoded by kb|g.236093.CDS.660 or kb|g.236093.CDS.426.

Phosphate metabolism|NAD and NADP cofactor biosynthesis global
- NADP [cytoplasm] + 2 H+ [extracellular] + NADH [cytoplasm] <=> 2 H+ [cytoplasm] + NADPH [cytoplasm] + NAD [cytoplasm]. NAD(P) transhydrogenase (EC 1.6.1.1), encoded by kb|g.236093.CDS.234 and (kb|g.236093.CDS.232 or kb|g.236093.CDS.233).
- NADPH + NAD <=> NADP + NADH in the cytoplasm. NADPH:NAD+ oxidoreductase (B-specific) (EC 1.6.1.1, 1.6.1.2), encoded by (kb|g.236093.CDS.232 or kb|g.236093.CDS.233) or kb|g.236093.CDS.234.

Glyoxylate bypass
- NAD + L-Malate <=> H+ + NADH + Oxaloacetate in the cytoplasm. (S)-malate:NAD+ oxidoreductase (EC 1.1.1.37), encoded by kb|g.236093.CDS.627.

Nonmevalonate Branch of Isoprenoid Biosynthesis|Pyridoxin (Vitamin B6) Biosynthesis|Isoprenoid Biosynthesis
- H+ + Glyceraldehyde3-phosphate + Pyruvate => 1-deoxy-D-xylulose5-phosphate + CO2 in the cytoplasm. 1-Deoxy-D-xylulose-5-phosphate pyruvate-lyase (carboxylating) (EC 2.2.1.7), encoded by kb|g.236093.CDS.349 or kb|g.236093.CDS.337.

Dehydrogenase complexes|Glycolysis and Gluconeogenesis, including Archaeal enzymes|Glycolysis and Gluconeogenesis|Entner-Doudoroff Pathway|Serine-glyoxylate cycle
- 2-Phospho-D-glycerate <=> H2O + Phosphoenolpyruvate in the cytoplasm. 2-Phospho-D-glycerate hydro-lyase (EC 4.2.1.11), encoded by kb|g.236093.CDS.307.

Glycine and Serine Utilization|Serine Biosynthesis|Pyridoxin (Vitamin B6) Biosynthesis
- NAD + 3-Phosphoglycerate <=> H+ + NADH + 3-Phosphonooxypyruvate in the cytoplasm. 3-Phospho-D-glycerate:NAD+ 2-oxidoreductase (EC 1.1.1.95), encoded by kb|g.236093.CDS.118 or kb|g.236093.CDS.823.

High affinity phosphate transporter and control of PHO regulon|P uptake (cyanobacteria)|Phosphate metabolism
- H2O [cytoplasm] + ATP [cytoplasm] + Phosphate [extracellular] <=> H+ [cytoplasm] + 2 Phosphate [cytoplasm] + ADP [cytoplasm]. Orthophosphate-ABC transport (EC 3.6.3.27, 3.A.1.7.-, 7.3.2.1), encoded by kb|g.236093.CDS.579 and kb|g.236093.CDS.581 and kb|g.236093.CDS.580 and kb|g.236093.CDS.582.

Peptidoglycan Biosynthesis|Type IV pilus|Peptidoglycan Biosynthesis 2
- Peptidoglycan polymer (n-1 subunits) + Undecaprenyl-diphospho-N-acetylmuramoyl--N-acetylglucosamine-L-ala-D-glu-meso-2-6-diaminopimeloyl-D-ala-D-ala <=> Bactoprenyl diphosphate + Peptidoglycan polymer (n subunits) in the cytoplasm. Peptidoglycan subunit synthesis, encoded by kb|g.236093.CDS.719.

Cysteine Biosynthesis
- H2S + O-Acetyl-L-serine => H+ + L-Cysteine + Acetate in the cytoplasm. O3-Acetyl-L-serine acetate-lyase (adding hydrogen sulfide) (EC 2.5.1.47, 2.5.1.65, 4.2.99.8), encoded by kb|g.236093.CDS.367.

Glutamine, Glutamate, Aspartate and Asparagine Biosynthesis
- ATP + NH3 + L-Glutamate => H+ + Phosphate + ADP + L-Glutamine in the cytoplasm. L-Glutamate:ammonia ligase (ADP-forming) (EC 6.3.1.2), encoded by kb|g.236093.CDS.29.

Calvin-Benson cycle|Pentose phosphate pathway
- Glyceraldehyde3-phosphate + Sedoheptulose7-phosphate <=> D-Xylulose5-phosphate + ribose-5-phosphate in the cytoplasm. Sedoheptulose-7-phosphate:D-glyceraldehyde-3-phosphate (EC 2.2.1.1), encoded by kb|g.236093.CDS.73.
- Glyceraldehyde3-phosphate + D-fructose-6-phosphate <=> D-Xylulose5-phosphate + D-Erythrose4-phosphate in the cytoplasm. D-Fructose 6-phosphate:D-glyceraldehyde-3-phosphate glycolaldehyde (EC 2.2.1.1), encoded by kb|g.236093.CDS.73.

Common Pathway For Synthesis of Aromatic Compounds (DAHP synthase to chorismate)|Chorismate Synthesis
- H2O + Phosphoenolpyruvate + D-Erythrose4-phosphate => H+ + Phosphate + DAHP in the cytoplasm. Phosphoenolpyruvate:D-erythrose-4-phosphate (EC 2.5.1.54, 4.1.2.15), encoded by unknown genes and kb|g.236093.CDS.187.
- Phosphoenolpyruvate + 3-phosphoshikimate <=> H+ + Phosphate + 5-O--1-Carboxyvinyl-3-phosphoshikimate in the cytoplasm. Phosphoenolpyruvate:3-phosphoshikimate (EC 2.5.1.19), encoded by kb|g.236093.CDS.209.

YgfZ|Histidine Biosynthesis|Zinc regulated enzymes
- H2O + Phosphoribosyl-ATP => PPi + Phosphoribosyl-AMP in the cytoplasm. Phosphoribosyl-ATP pyrophosphohydrolase (EC 3.6.1.31), encoded by (kb|g.236093.CDS.683 or kb|g.236093.CDS.55) and kb|g.236093.CDS.55.
- H2O + Phosphoribosyl-AMP <=> phosphoribosylformiminoaicar-phosphate in the cytoplasm. 1-(5-phospho-D-ribosyl)-AMP 1,6-hydrolase (EC 3.5.4.19), encoded by (kb|g.236093.CDS.683 or kb|g.236093.CDS.55) and kb|g.236093.CDS.55.

Alanine biosynthesis|YgfZ|tRNA modification Bacteria|mcm5s2U biosynthesis in tRNA|Flavohaemoglobin|mnm5U34 biosynthesis bacteria|Fe-cluster assembly|tRNA modification yeast cytoplasmic|tRNA modification Archaea
- ATP + 1-deoxy-D-xylulose5-phosphate + L-Cysteine + L-Tyrosine => H2O + L-Alanine + CO2 + PPi + 4-Hydroxy-benzylalcohol + AMP + 4-Methyl-5--2-phosphoethyl-thiazole in the cytoplasm. thiazole phosphate synthesis, encoded by unknown genes and kb|g.236093.CDS.282 and unknown genes.

Histidine Biosynthesis|Tryptophan synthesis
- phosphoribosylformiminoaicar-phosphate <=> phosphoribulosylformimino-AICAR-phosphate in the cytoplasm. N-(5'-Phospho-D-ribosylformimino)-5-amino-1- (EC 5.3.1.16), encoded by kb|g.236093.CDS.53.

Folate Biosynthesis|Folate Biosynthesis (Phoenix Copy)|pyrimidine conversions
- ATP + Deoxyuridine <=> ADP + dUMP in the cytoplasm. ATP:deoxyuridine 5'-phosphotransferase (EC 2.7.1.21), encoded by kb|g.236093.CDS.692.
- ATP + Thymidine <=> ADP + dTMP in the cytoplasm. ATP:thymidine 5'-phosphotransferase (EC 2.7.1.21), encoded by kb|g.236093.CDS.692.

Arginine Biosynthesis extended
- 2-Oxoglutarate + N-Acetylornithine <=> L-Glutamate + 2-Acetamido-5-oxopentanoate in the cytoplasm. N2-Acetyl-L-ornithine:2-oxoglutarate aminotransferase (EC 2.6.1.11), encoded by kb|g.236093.CDS.604.

Hyperosmotic potassium uptake|Potassium homeostasis
- H+ [extracellular] + K+ [cytoplasm] <=> H+ [cytoplasm] + K+ [extracellular]. potassium transport out via proton antiport (EC 2.A.37.-.-), encoded by kb|g.236093.CDS.333 or kb|g.236093.CDS.334.

Methionine Biosynthesis|Cysteine Biosynthesis
- O-Acetyl-L-serine + H2S2O3 + trdrd => L-Cysteine + Acetate + trdox + Sulfite in the cytoplasm. cysteine synthase (Thiosulfate) (EC 4.2.99.8, 2.5.1.47, 2.5.1.49), encoded by kb|g.236093.CDS.367.

YgfZ|NAD and NADP cofactor biosynthesis global|NAD regulation
- H2O + L-Aspartate + O2 => Oxaloacetate + NH3 + H2O2 in the cytoplasm. L-Aspartic acid:oxygen oxidoreductase (deaminating) (EC 1.4.3.2, 1.4.3.16), encoded by kb|g.236093.CDS.534.
- L-Aspartate + O2 => H+ + H2O2 + Iminoaspartate in the cytoplasm. L-aspartate oxidase (EC 1.4.3.16), encoded by kb|g.236093.CDS.534.

De Novo Pyrimidine Synthesis
- H+ + Orotidylic acid => CO2 + UMP in the cytoplasm. Orotidine-5'-phosphate carboxy-lyase (EC 4.1.1.23), encoded by kb|g.236093.CDS.672.

Glycolysis and Gluconeogenesis, including Archaeal enzymes|Hexitol degradation|N-Acetyl-Galactosamine and Galactosamine Utilization|Glycolysis and Gluconeogenesis|D-Tagatose and Galactitol Utilization
- ATP + D-fructose-6-phosphate <=> ADP + D-fructose-1,6-bisphosphate in the cytoplasm. ATP:D-fructose-6-phosphate 1-phosphotransferase (EC 2.7.1.11), encoded by kb|g.236093.CDS.188.
- ATP + Sedoheptulose7-phosphate <=> ADP + Sedoheptulose 1,7-bisphosphate in the cytoplasm. ATP:Sedoheptulose 7-phosphate 1-phosphotransferase (EC 2.7.1.11), encoded by kb|g.236093.CDS.188.

Chorismate Synthesis|Phenylalanine and Tyrosine Branches from Chorismate
- NAD + Pretyrosine => NADH + CO2 + L-Tyrosine in the cytoplasm. L-arogenate:NAD+ oxidoreductase (EC 1.3.1.43, 1.3.1.79), encoded by kb|g.236093.CDS.403.
- NADP + Pretyrosine => NADPH + CO2 + L-Tyrosine in the cytoplasm. L-arogenate:NAD+ oxidoreductase (EC 1.3.1.43, 1.3.1.78, 1.3.1.79), encoded by kb|g.236093.CDS.403.

YgfZ|Methionine Biosynthesis|5-FCL-like protein|Acetyl-CoA pathway of CO2 fixation|One-carbon metabolism by tetrahydropterines|Serine-glyoxylate cycle
- NADP + 5-Methyltetrahydrofolate <=> H+ + NADPH + 5-10-Methylenetetrahydrofolate in the cytoplasm. 5-methyltetrahydrofolate:NADP+ oxidoreductase (EC 1.5.1.20, 1.7.99.5), encoded by kb|g.236093.CDS.174.
- NAD + 5-Methyltetrahydrofolate <=> H+ + NADH + 5-10-Methylenetetrahydrofolate in the cytoplasm. 5-methyltetrahydrofolate:NAD+ oxidoreductase (EC 1.5.1.20), encoded by kb|g.236093.CDS.174.

Branched-Chain Amino Acid Biosynthesis
- 2,3-Dihydroxy-isovalerate => H2O + 3-Methyl-2-oxobutanoate in the cytoplasm. 2,3-Dihydroxy-3-methylbutanoate hydro-lyase (EC 4.2.1.9), encoded by kb|g.236093.CDS.19.
- 2,3-Dihydroxy-3-methylvalerate => H2O + 3MOP in the cytoplasm. (R)-2,3-Dihydroxy-3-methylpentanoate hydro-lyase (EC 4.2.1.9), encoded by kb|g.236093.CDS.19.

Threonine and Homoserine Biosynthesis
- H2O + O-Phospho-L-homoserine => L-Threonine + H+ + Phosphate in the cytoplasm. O-Phospho-L-homoserine phospho-lyase (adding water) (EC 4.2.3.1, 4.2.99.2), encoded by kb|g.236093.CDS.126 or kb|g.236093.CDS.407.
- H2O + 4-(Phosphonooxy)-threonine => H+ + Phosphate + 4-Hydroxy-L-threonine in the cytoplasm. O-Phospho-4-hydroxy-L-threonine phospho-lyase (adding water) (EC 4.2.3.1), encoded by kb|g.236093.CDS.126 or kb|g.236093.CDS.407.

Threonine and Homoserine Biosynthesis|Phenylalanine synthesis|Proline, 4-hydroxyproline uptake and utilization|Aminotransferases:Aromatic Pathway and More, A work in progress|Glutamine, Glutamate, Aspartate and Asparagine Biosynthesis
- L-Aspartate + 2-Oxoglutarate <=> Oxaloacetate + L-Glutamate in the cytoplasm. L-Aspartate:2-oxoglutarate aminotransferase (EC 2.6.1.1), encoded by kb|g.236093.CDS.454 or kb|g.236093.CDS.611.
- 2-Oxoglutarate + 4-Hydroxy-L-glutamate <=> L-Glutamate + 4-Hydroxy-2-oxoglutarate in the cytoplasm. 4-Hydroxy-L-glutamate:2-oxoglutarate aminotransferase (EC 2.6.1.23, 2.6.1.1), encoded by kb|g.236093.CDS.454 or kb|g.236093.CDS.611.

Lactose and Galactose Uptake and Utilization
- ATP + Galactose <=> ADP + D-Galactose 1-phosphate in the cytoplasm. ATP:D-galactose 1-phosphotransferase (EC 2.7.1.6), encoded by kb|g.236093.CDS.391.
- UTP + D-Galactose 1-phosphate <=> PPi + UDP-galactose in the cytoplasm. UTP:alpha-D-hexose-1-phosphate uridylyltransferase (EC 2.7.7.10), encoded by kb|g.236093.CDS.392.

Methylglyoxal Metabolism|Glutathione-regulated potassium-efflux system and associated functions|Cobalt-zinc-cadmium resistance|Glutathione: Non-redox reactions
- H2O + (R)-S-Lactoylglutathione => H+ + GSH + D-Lactate in the cytoplasm. S-(2-Hydroxyacyl)glutathione hydrolase (EC 3.1.2.6), encoded by kb|g.236093.CDS.655.

Peptidoglycan Biosynthesis|UDP-N-acetylmuramate from Fructose-6-phosphate Biosynthesis|Peptidoglycan Biosynthesis 2
- N-Acetyl-D-glucosamine1-phosphate + UTP <=> PPi + UDP-N-acetylglucosamine in the cytoplasm. UTP:N-acetyl-alpha-D-glucosamine-1-phosphate uridylyltransferase (EC 2.7.7.23), encoded by (kb|g.236093.CDS.760 or kb|g.236093.CDS.193) and (kb|g.236093.CDS.760 or kb|g.236093.CDS.193).
- Phosphoenolpyruvate + UDP-N-acetylglucosamine <=> H+ + Phosphate + UDP-N-acetylglucosamine enolpyruvate in the cytoplasm. Phosphoenolpyruvate:UDP-N-acetyl-D-glucosamine (EC 2.5.1.7), encoded by kb|g.236093.CDS.810.

Succinate dehydrogenase
- Ubiquinone-8 + FADH2 => FAD + Ubiquinol-8 in the cytoplasm. succinate dehyrdogenase, encoded by unknown gene and kb|g.236093.CDS.802.
- Succinate + FAD => Fumarate + FADH2 in the cytoplasm. Succinate:(acceptor) oxidoreductase (EC 1.3.99.1), encoded by unknown genes and kb|g.236093.CDS.802.

Tryptophan synthesis
- H+ + 1-(2-carboxyphenylamino)-1-deoxyribulose 5-phosphate => H2O + CO2 + Indoleglycerol phosphate in the cytoplasm. 1-(2-Carboxyphenylamino)-1-deoxy-D-ribulose-5-phosphate (EC 4.1.1.48), encoded by kb|g.236093.CDS.57.

Folate Biosynthesis|Folate Biosynthesis (Phoenix Copy)|Pentose phosphate pathway
- Glyceraldehyde3-phosphate + Sedoheptulose7-phosphate <=> D-fructose-6-phosphate + D-Erythrose4-phosphate in the cytoplasm. Sedoheptulose-7-phosphate:D-glyceraldehyde-3-phosphate (EC 2.2.1.2), encoded by kb|g.236093.CDS.72.

Stringent Response, (p)ppGpp metabolism
- ATP + GTP <=> AMP + Guanosine 5'-triphosphate,3'-diphosphate in the cytoplasm. ATP:GTP 3'-pyrophosphotransferase (EC 2.7.6.5), encoded by kb|g.236093.CDS.657.

Methionine Biosynthesis|Carbon monoxide induced hydrogenase
- 5-Methyltetrahydrofolate + Homocysteine <=> L-Methionine + Tetrahydrofolate in the cytoplasm. 5-Methyltetrahydrofolate:L-homocysteine S-methyltransferase (EC 2.1.1.13, 2.1.1.14), encoded by kb|g.236093.CDS.829.

Calvin-Benson cycle|2-phosphoglycolate salvage|Pentose phosphate pathway
- D-Ribulose5-phosphate <=> D-Xylulose5-phosphate in the cytoplasm. D-Ribulose-5-phosphate 3-epimerase (EC 5.1.3.1), encoded by kb|g.236093.CDS.682.

polyprenyl synthesis|Nonmevalonate Branch of Isoprenoid Biosynthesis|Isoprenoid Biosynthesis
- ATP + 4--cytidine5-diphospho-2-C-methyl-D-erythritol <=> ADP + 2-phospho-4--cytidine5-diphospho-2-C-methyl-D-erythritol in the cytoplasm. ATP: 4-(Cytidine 5'-diphospho)-2-C-methyl-D-erythritol (EC 2.7.1.148), encoded by kb|g.236093.CDS.194.
- NADP + 2-C-methyl-D-erythritol4-phosphate <=> H+ + NADPH + 1-deoxy-D-xylulose5-phosphate in the cytoplasm. 1-Deoxy-D-xylulose-5-phosphate isomeroreductase (EC 1.1.1.267), encoded by kb|g.236093.CDS.715.

Polyprenyl Diphosphate Biosynthesis|Isoprenoid Biosynthesis
- Isopentenyldiphosphate + Farnesyldiphosphate => PPi + trans,trans,cis-Geranylgeranyl diphosphate in the cytoplasm. Farnesyl diphosphate:Isopentenyl diphosphate farnesyl transferase (EC 2.5.1.-), encoded by kb|g.236093.CDS.293.
- 7 Isopentenyldiphosphate + trans,trans,cis-Geranylgeranyl diphosphate => 7 PPi + Bactoprenyl diphosphate in the cytoplasm. di-trans,poly-cis-Decaprenyl-diphosphate:isopentenyl-diphosphate (EC 2.5.1.31), encoded by kb|g.236093.CDS.293.

Biogenesis of c-type cytochromes|YgfZ|TCA Cycle|Glyoxylate bypass|Homogentisate pathway of aromatic compound degradation|Glyoxylate Synthesis|Propionate-CoA to Succinate Module|Serine-glyoxylate cycle
- Isocitrate <=> H2O + cis-Aconitate in the cytoplasm. isocitrate hydro-lyase (EC 4.2.1.3), encoded by unknown gene and (kb|g.236093.CDS.348 or kb|g.236093.CDS.336).

Folate Biosynthesis|Folate Biosynthesis (Phoenix Copy)|Nucleoside triphosphate pyrophosphohydrolase MazG
- H2O + dUTP => PPi + dUMP in the cytoplasm. dUTP nucleotidohydrolase (EC 3.6.1.19, 3.6.1.23), encoded by kb|g.236093.CDS.331.

Glutamine, Glutamate, Aspartate and Asparagine Biosynthesis|Ammonia assimilation
- NADP + 2 L-Glutamate <=> H+ + NADPH + L-Glutamine + 2-Oxoglutarate in the cytoplasm. L-Glutamate:NADP+ oxidoreductase (transaminating) (EC 1.4.1.13), encoded by unknown gene and kb|g.236093.CDS.63.

Pyruvate metabolism I: anaplerotic reactions, PEP|Fermentations: Mixed acid|Serine-glyoxylate cycle
- 2 H+ + Phosphate + Oxaloacetate <=> H2O + CO2 + Phosphoenolpyruvate in the cytoplasm. Orthophosphate:oxaloacetate carboxyl-lyase (phosphorylating) (EC 4.1.1.31), encoded by kb|g.236093.CDS.765.

Pyridoxin (Vitamin B6) Biosynthesis
- Glyceraldehyde3-phosphate + L-Glutamine + D-Ribulose5-phosphate => 2 H+ + 3 H2O + Phosphate + L-Glutamate + Pyridoxal phosphate in the cytoplasm. rxn05144, encoded by kb|g.236093.CDS.501 or kb|g.236093.CDS.500.

Phenylalanine and Tyrosine Branches from Chorismate
- H+ + Prephenate => H2O + CO2 + Phenylpyruvate in the cytoplasm. Prephenate hydro-lyase (decarboxylating) (EC 4.2.1.51, 4.2.1.91), encoded by kb|g.236093.CDS.797.

Glycerolipid and Glycerophospholipid Metabolism in Bacteria|Glutaredoxins|Glycerol and Glycerol-3-phosphate Uptake and Utilization
- NADP + Glycerol-3-phosphate <=> H+ + NADPH + Glycerone-phosphate in the cytoplasm. sn-Glycerol-3-phosphate:NADP+ 2-oxidoreductase (EC 1.1.1.261, 1.1.1.94), encoded by kb|g.236093.CDS.479.
- NAD + Glycerol-3-phosphate <=> H+ + NADH + Glycerone-phosphate in the cytoplasm. sn-Glycerol-3-phosphate:NAD+ 2-oxidoreductase (EC 1.1.1.8, 1.1.1.94, 1.1.1.261), encoded by kb|g.236093.CDS.479.

Dehydrogenase complexes|Lipoic acid metabolism|Leucine Degradation and HMG-CoA Metabolism|Isoleucine degradation|Branched chain amino acid degradation regulons|Valine degradation
- Isovaleryl-CoA + Dihydrolipoamide <=> CoA + S-(3-Methylbutanoyl)-dihydrolipoamide-E in the cytoplasm. 3-methylbutanoyl-CoA:enzyme N6-(dihydrolipoyl)lysine (EC 2.3.1.168), encoded by kb|g.236093.CDS.20 or kb|g.236093.CDS.662.

Proline Synthesis|YgfZ|Proline, 4-hydroxyproline uptake and utilization
- Phosphate + NADP + L-Glutamate5-semialdehyde => NADPH + L-Glutamyl 5-phosphate in the cytoplasm. L-Glutamate-5-semialdehyde:NADP+ 5-oxidoreductase (phosphorylationg) (EC 1.2.1.41), encoded by kb|g.236093.CDS.15.

Pseudomonas quinolone signal PQS|Chorismate: Intermediate for synthesis of PAPA antibiotics, PABA, anthranilate, 3-hydroxyanthranilate and more.|Tryptophan synthesis
- NH3 + Chorismate => H+ + H2O + Pyruvate + Anthranilate in the cytoplasm. Chorismate pyruvate-lyase (amino-accepting) (EC 4.1.3.27), encoded by unknown gene and kb|g.236093.CDS.56.
- L-Glutamine + Chorismate => H+ + Pyruvate + L-Glutamate + Anthranilate in the cytoplasm. Chorismate pyruvate-lyase (amino-accepting) (EC 4.1.3.27), encoded by unknown gene and kb|g.236093.CDS.56.

Folate Biosynthesis|Folate Biosynthesis (Phoenix Copy)|5-FCL-like protein|One-carbon metabolism by tetrahydropterines|Serine-glyoxylate cycle
- H2O + 5-10-Methenyltetrahydrofolate <=> H+ + 10-Formyltetrahydrofolate in the cytoplasm. 5,10-Methenyltetrahydrofolate 5-hydrolase(decyclizing) (EC 3.5.4.9, 6.3.4.3), encoded by kb|g.236093.CDS.625 and kb|g.236093.CDS.625.

Proline Synthesis|Proline, 4-hydroxyproline uptake and utilization|Glutamate dehydrogenases|Glutamine, Glutamate, Aspartate and Asparagine Biosynthesis|Arginine and Ornithine Degradation
- H2O + NADP + L-Glutamate <=> H+ + NADPH + NH3 + 2-Oxoglutarate in the cytoplasm. L-Glutamate:NADP+ oxidoreductase (deaminating) (EC 1.4.1.3, 1.4.1.4), encoded by kb|g.236093.CDS.411.

Dehydrogenase complexes|TCA Cycle|Pyruvate metabolism II: acetyl-CoA, acetogenesis from pyruvate
- NAD + Dihydrolipoamide <=> H+ + NADH + Lipoamide in the cytoplasm. Dihydrolipoamide:NAD+ oxidoreductase (EC 1.8.1.4), encoded by kb|g.236093.CDS.661.

Ribosome biogenesis bacterial|tRNA modification Bacteria|rRNA modification Bacteria
- ribose-5-phosphate + Uracil => H2O + Pseudouridine 5'-phosphate in the cytoplasm. Uracil hydro-lyase (adding D-ribose 5-phosphate) (EC 4.2.1.70), encoded by (unknown gene and kb|g.236093.CDS.98) or unknown genes and kb|g.236093.CDS.47 and unknown gene and kb|g.236093.CDS.401).

Inositol catabolism
- 2-Inosose => H2O + DKDI in the cytoplasm. 2,4,6/3,5-Pentahydroxycyclohexanone hydro-lyase (EC 4.2.1.44), encoded by kb|g.236093.CDS.736.

Dehydrogenase complexes|TCA Cycle
- H+ + 2-Oxoglutarate + TPP => CO2 + 3-Carboxy-1-hydroxypropyl-ThPP in the cytoplasm. 2-Oxoglutarate:Thiamin diphosphate 2-oxidoreductase(decarboxylating (EC 1.2.4.2), encoded by kb|g.236093.CDS.587.
- Lipoamide + 3-Carboxy-1-hydroxypropyl-ThPP <=> TPP + S-Succinyldihydrolipoamide in the cytoplasm. 3-Carboxy-1-hydroxypropyl-ThPP:lipoamde (EC 1.2.4.2), encoded by kb|g.236093.CDS.587.

Dehydrogenase complexes|Methionine Degradation|Pyruvate metabolism II: acetyl-CoA, acetogenesis from pyruvate
- CO2 + 2-Hydroxyethyl-ThPP => H+ + Pyruvate + TPP in the cytoplasm. pyruvate:thiamin diphosphate acetaldehydetransferase (EC 1.2.4.1, 2.2.1.6, 4.1.1.1), encoded by kb|g.236093.CDS.5.

Ammonia assimilation
- NH3 [extracellular] <=> NH3 [cytoplasm]. Ammonia transport via diffusion, encoded by kb|g.236093.CDS.320 or kb|g.236093.CDS.170.

pyrimidine conversions
- ATP + dTMP <=> ADP + dTDP in the cytoplasm. ATP:dTMP phosphotransferase (EC 2.7.4.12, 2.7.4.9), encoded by kb|g.236093.CDS.492.

Dehydrogenase complexes|Pyruvate metabolism II: acetyl-CoA, acetogenesis from pyruvate
- Lipoamide + 2-Hydroxyethyl-ThPP <=> TPP + S-Acetyldihydrolipoamide in the cytoplasm. 2-(alpha-Hydroxyethyl)thiamine diphosphate:lipoamide (EC 1.2.4.1), encoded by kb|g.236093.CDS.5.

Glycolysis and Gluconeogenesis, including Archaeal enzymes|Calvin-Benson cycle
- Phosphate + NAD + Glyceraldehyde3-phosphate <=> NADH + 1,3-Bisphospho-D-glycerate in the cytoplasm. D-Glyceraldehyde-3-phosphate:NAD+ oxidoreductase(phosphorylating) (EC 1.2.1.12, 1.2.1.13, 1.2.1.59), encoded by kb|g.236093.CDS.66.

Peptidoglycan Biosynthesis|Methicillin resistance in Staphylococci|Peptidoglycan Biosynthesis 2
- ATP + meso-2,6-Diaminopimelate + UDP-N-acetylmuramoyl-L-alanyl-D-glutamate => H+ + Phosphate + ADP + UDP-N-acetylmuramoyl-L-alanyl-D-gamma-glutamyl-meso-2-6-diaminopimelate in the cytoplasm. UDP-N-acetylmuramoyl-L-alanyl-D-glutamate:meso-2,6- (EC 6.3.2.13), encoded by kb|g.236093.CDS.220 or kb|g.236093.CDS.644.

Staphylococcal pathogenicity islands SaPI|Purine conversions
- H2O + ATP + L-Glutamine + XMP => H+ + PPi + L-Glutamate + AMP + GMP in the cytoplasm. Xanthosine-5'-phosphate:L-glutamine amido-ligase (AMP-forming) (EC 6.3.5.2), encoded by kb|g.236093.CDS.419.

Purine Utilization
- H+ [extracellular] + HYXN [extracellular] <=> H+ [cytoplasm] + HYXN [cytoplasm]. Hypoxanthine ion-coupled transport, encoded by kb|g.236093.CDS.689.

Calvin-Benson cycle|Pyridoxin (Vitamin B6) Biosynthesis|Glutaredoxins|Redox-dependent regulation of nucleus processes|Glycolysis and Gluconeogenesis|Entner-Doudoroff Pathway
- H2O + NAD + D-Erythrose4-phosphate => 2 H+ + NADH + 4-Phosphoerythronate in the cytoplasm. D-erythrose 4-phosphate:NAD+ oxidoreductase (EC 1.2.1.72), encoded by kb|g.236093.CDS.66.

F0F1-type ATP synthase
- Phosphate [cytoplasm] + ADP [cytoplasm] + 4 H+ [extracellular] <=> 3 H+ [cytoplasm] + H2O [cytoplasm] + ATP [cytoplasm]. ATP synthase (four protons for one ATP) (EC 3.6.3.14), encoded by unknown genes and kb|g.236093.CDS.141 and unknown gene and kb|g.236093.CDS.813 and (kb|g.236093.CDS.143 or kb|g.236093.CDS.814) and kb|g.236093.CDS.142 and unknown gene and kb|g.236093.CDS.812.

Fructose utilization
- ATP + D-Tagatose 6-phosphate <=> ADP + D-Tagatose 1,6-biphosphate in the cytoplasm. ATP:D-tagatose-6-phosphate 1-phosphotransferase (EC 2.7.1.11, 2.7.1.144, 2.7.1.145, 2.7.1.56), encoded by kb|g.236093.CDS.188.

MLST|Glycerolipid and Glycerophospholipid Metabolism in Bacteria|Dihydroxyacetone kinases|Glycerol and Glycerol-3-phosphate Uptake and Utilization
- ATP + Glycerol <=> ADP + Glycerol-3-phosphate in the cytoplasm. ATP:glycerol 3-phosphotransferase (EC 2.7.1.30), encoded by kb|g.236093.CDS.394.

Glycine and Serine Utilization|Serine Biosynthesis|Glycine cleavage system|Serine-glyoxylate cycle|Glycine Biosynthesis|Folate Biosynthesis|Flavohaemoglobin|Photorespiration (oxidative C2 cycle)|Folate Biosynthesis (Phoenix Copy)|5-FCL-like protein
- Glycine + H2O + 5-10-Methylenetetrahydrofolate <=> Tetrahydrofolate + L-Serine in the cytoplasm. 5,10-Methylenetetrahydrofolate:glycine hydroxymethyltransferase (EC 2.1.2.1), encoded by kb|g.236093.CDS.370 or kb|g.236093.CDS.133.

Riboflavin, FMN and FAD metabolism|YgfZ
- 3 H2O + GTP => H+ + PPi + 2,5-Diamino-6-(5'-phosphoribosylamino)-4-pyrimidineone + Formate in the cytoplasm. GTP 7,8-8,9-dihydrolase (pyrophosphate-forming) (EC 3.5.4.25), encoded by kb|g.236093.CDS.444 or kb|g.236093.CDS.621.
- D-Ribulose5-phosphate => H+ + Formate + 3-4-dihydroxy-2-butanone4-phosphate in the cytoplasm. 3,4-Dihydroxy-2-butanone 4-phosphate synthase (EC 4.1.99.12), encoded by (kb|g.236093.CDS.444 or kb|g.236093.CDS.621) and (kb|g.236093.CDS.444 or kb|g.236093.CDS.621).

One-carbon metabolism by tetrahydropterines|Serine-glyoxylate cycle
- NADP + 5-10-Methylenetetrahydrofolate <=> NADPH + 5-10-Methenyltetrahydrofolate in the cytoplasm. 5,10-methylenetetrahydrofolate:NADP+ oxidoreductase (EC 1.5.1.5), encoded by kb|g.236093.CDS.625 and kb|g.236093.CDS.625.

Pyruvate Alanine Serine Interconversions
- H2O + L-Alanine + NAD <=> H+ + NADH + Pyruvate + NH3 in the cytoplasm. L-Alanine:NAD+ oxidoreductase (deaminating) (EC 1.4.1.1), encoded by kb|g.236093.CDS.45.

Purine conversions
- H2O + NAD + IMP <=> H+ + NADH + XMP in the cytoplasm. IMP:NAD+ oxidoreductase (EC 1.1.1.205), encoded by kb|g.236093.CDS.572 or kb|g.236093.CDS.418 or kb|g.236093.CDS.417.
- H2O + dGTP <=> H+ + Deoxyguanosine + Triphosphate in the cytoplasm. dGTP triphosphohydrolase (EC 3.1.5.1), encoded by kb|g.236093.CDS.388.

Nonmevalonate Branch of Isoprenoid Biosynthesis|Isoprenoid Biosynthesis
- H+ + NADH + 2-C-methyl-D-erythritol2-4-cyclodiphosphate => H2O + NAD + 1-Hydroxy-2-methyl-2-butenyl 4-diphosphate in the cytoplasm. MECDPDH, encoded by kb|g.236093.CDS.717.

Putrescine utilization pathways
- 2-Oxoglutarate + GABA <=> L-Glutamate + 4-Oxobutanoate in the cytoplasm. 4-Aminobutanoate:2-oxoglutarate aminotransferase (EC 2.6.1.19), encoded by kb|g.236093.CDS.714 or kb|g.236093.CDS.705.

Chitin and N-acetylglucosamine utilization|Sugar utilization in Thermotogales|Sialic Acid Metabolism
- H2O + N-Acetyl-D-glucosamine 6-phosphate <=> Acetate + D-Glucosamine phosphate in the cytoplasm. N-Acetyl-D-glucosamine-6-phosphate amidohydrolase (EC 3.5.1.25), encoded by kb|g.236093.CDS.432.

Pentose phosphate pathway|YgfZ|De Novo Purine Biosynthesis
- ATP + ribose-5-phosphate <=> AMP + PRPP in the cytoplasm. ATP:D-ribose-5-phosphate pyrophosphotransferase (EC 2.7.6.1), encoded by kb|g.236093.CDS.761 or kb|g.236093.CDS.192.

Glutamate dehydrogenases|Glutamine, Glutamate, Aspartate and Asparagine Biosynthesis
- H2O + NAD + L-Glutamate <=> H+ + NADH + NH3 + 2-Oxoglutarate in the cytoplasm. L-Glutamate:NAD+ oxidoreductase (deaminating) (EC 1.4.1.2, 1.4.1.3, 1.4.1.4), encoded by kb|g.236093.CDS.411.

Methionine Biosynthesis
- L-Methionine + H2O + ATP => Phosphate + PPi + S-Adenosyl-L-methionine in the cytoplasm. ATP:L-methione S-adenosyltransferase (EC 2.5.1.6), encoded by kb|g.236093.CDS.677.

De Novo Pyrimidine Synthesis|Macromolecular synthesis operon
- H2O + 2 ATP + L-Glutamine + H2CO3 => H+ + Phosphate + 2 ADP + L-Glutamate + Carbamoylphosphate in the cytoplasm. Carbon-dioxide:L-glutamine amido-ligase (ADP-forming, (EC 6.3.5.5), encoded by kb|g.236093.CDS.668 and kb|g.236093.CDS.669.

Glu-tRNA(Gln) transamidation|tRNA aminoacylation|Heme and Siroheme Biosynthesis
- H+ + ATP + L-Glutamate + tRNA-Glu => PPi + AMP + L-Glutamyl-tRNA-Glu in the cytoplasm. L-Glutamate:tRNA(Glu) ligase (AMP-forming) (EC 6.1.1.17, 6.1.1.24), encoded by kb|g.236093.CDS.485.

cAMP signaling in bacteria|Stringent Response, (p)ppGpp metabolism|Purine conversions
- PPi + AMP => PRPP + Adenine in the cytoplasm. AMP:pyrophosphate phosphoribosyltransferase (EC 2.4.2.7, 2.4.2.8), encoded by kb|g.236093.CDS.693.

Ubiquinone Biosynthesis
- H+ + NADPH + O2 + 2-Octaprenylphenol => H2O + NADP + 2-Octaprenyl-6-hydroxyphenol in the cytoplasm. rxn03394 (EC 1.14.13.-), encoded by kb|g.236093.CDS.561.

Methionine Biosynthesis|Methionine Degradation
- H2O + S-Adenosyl-homocysteine <=> Homocysteine + Adenosine in the cytoplasm. S-Adenosyl-L-homocysteine hydrolase (EC 3.3.1.1), encoded by kb|g.236093.CDS.756.

Glycogen metabolism
- ATP + Glucose-1-phosphate <=> PPi + ADPglucose in the cytoplasm. ATP:alpha-D-glucose-1-phosphate adenyltransferase (EC 2.7.7.27), encoded by kb|g.236093.CDS.189 and unknown gene.

Glycolysis and Gluconeogenesis, including Archaeal enzymes|Threonine and Homoserine Biosynthesis|Entner-Doudoroff Pathway
- 2-Phospho-D-glycerate <=> 3-Phosphoglycerate in the cytoplasm. 2-Phospho-D-glycerate 2,3-phosphomutase (EC 5.4.2.1, 5.4.2.4), encoded by kb|g.236093.CDS.727.

Isoleucine degradation|Valine degradation
- Dihydrolipoamide + 2-Methylbutyryl-CoA <=> CoA + S-(2-Methylbutanoyl)-dihydrolipoamide-E in the cytoplasm. (S)-2-methylbutanoyl-CoA:enzyme N6-(dihydrolipoyl)lysine (EC 2.3.1.168), encoded by kb|g.236093.CDS.20 or kb|g.236093.CDS.662.
- Dihydrolipoamide + Isobutyryl-CoA <=> CoA + S-(2-Methylpropionyl)-dihydrolipoamide in the cytoplasm. 2-methylpropanoyl-CoA:enzyme N6-(dihydrolipoyl)lysine (EC 2.3.1.168), encoded by kb|g.236093.CDS.20 or kb|g.236093.CDS.662.

Purine Utilization|Hydantoin metabolism
- H+ [extracellular] + Uracil [extracellular] <=> H+ [cytoplasm] + Uracil [cytoplasm]. Uracil ion-coupled transport (EC 2.A.40.-.-), encoded by kb|g.236093.CDS.107.

Maltose and Maltodextrin Utilization
- H2O + Maltose => 2 D-Glucose in the cytoplasm. alpha-D-Glucoside glucohydrolase (EC 3.2.1.20), encoded by (kb|g.236093.CDS.576 or kb|g.236093.CDS.458) or kb|g.236093.CDS.532.

Polyamine Metabolism|Putrescine utilization pathways
- H2O + NAD + 4-Aminobutanal => 2 H+ + NADH + GABA in the cytoplasm. 4-aminobutanal:NAD+ 1-oxidoreductase (EC 1.2.1.19, 1.2.1.3), encoded by kb|g.236093.CDS.698 or kb|g.236093.CDS.805.

Xylose utilization
- H2O [cytoplasm] + ATP [cytoplasm] + Xylose [extracellular] => H+ [cytoplasm] + Phosphate [cytoplasm] + ADP [cytoplasm] + Xylose [cytoplasm]. D-Xylose-ABC transport, encoded by kb|g.236093.CDS.121 and kb|g.236093.CDS.122 and kb|g.236093.CDS.120.

Terminal cytochrome C oxidases|Copper homeostasis|Terminal cytochrome C oxidases copy
- H2O [cytoplasm] + ATP [cytoplasm] + Cu2+ [extracellular] => H+ [cytoplasm] + Phosphate [cytoplasm] + ADP [cytoplasm] + Cu2+ [cytoplasm]. Copper transport via ABC system, encoded by kb|g.236093.CDS.206.
- H2O [cytoplasm] + ATP [cytoplasm] + Cu2+ [cytoplasm] => H+ [cytoplasm] + Phosphate [cytoplasm] + ADP [cytoplasm] + Cu2+ [extracellular]. Copper export via ATPase (EC 3.6.3.-, 3.6.3.4, 3.A.3.-.-), encoded by kb|g.236093.CDS.206.

Peptide methionine sulfoxide reductase
- L-Methionine + H2O + trdox <=> trdrd + L-Methionine S-oxide in the cytoplasm. L-methionine:oxidized-thioredoxin S-oxidoreductase (EC 1.8.4.13, 1.8.4.14), encoded by kb|g.236093.CDS.462.
- H2O + trdox + Peptide-L-methionine <=> trdrd + Peptide-L-methionine (R)-S-oxide in the cytoplasm. peptide-methionine:thioredoxin-disulfide S-oxidoreductase (EC 1.8.4.12), encoded by kb|g.236093.CDS.461.

Thiamin biosynthesis
- ATP + Thiamine phosphate <=> ADP + TPP in the cytoplasm. ATP:thiamin-phosphate phosphotransferase (EC 2.7.4.16), encoded by kb|g.236093.CDS.476.

Experimental tye|Heme and Siroheme Biosynthesis
- 2 H+ + O2 + CoproporphyrinogenIII <=> 2 H2O + 2 CO2 + ProtoporphyrinogenIX in the cytoplasm. Coproporphyrinogen:oxygen oxidoreductase(decarboxylating) (EC 1.3.3.3), encoded by kb|g.236093.CDS.593.

Alginate metabolism|Mannose Metabolism|Perosamine Synthesis Vibrio
- D-mannose-6-phosphate <=> D-Mannose1-phosphate in the cytoplasm. D-Mannose 6-phosphate 1,6-phosphomutase (EC 5.4.2.8), encoded by kb|g.236093.CDS.241 or kb|g.236093.CDS.755.

Glycolysis and Gluconeogenesis, including Archaeal enzymes|Calvin-Benson cycle|YgfZ|Glycolysis and Gluconeogenesis|Entner-Doudoroff Pathway
- H+ + ATP + 3-Phosphoglycerate <=> ADP + 1,3-Bisphospho-D-glycerate in the cytoplasm. ATP:3-phospho-D-glycerate 1-phosphotransferase (EC 2.7.2.3), encoded by kb|g.236093.CDS.67.

Glycolysis and Gluconeogenesis, including Archaeal enzymes|Calvin-Benson cycle|MLST|Dihydroxyacetone kinases|Glycolysis and Gluconeogenesis
- Glyceraldehyde3-phosphate <=> Glycerone-phosphate in the cytoplasm. D-Glyceraldehyde-3-phosphate ketol-isomerase (EC 5.3.1.1), encoded by kb|g.236093.CDS.68.

Glycine and Serine Utilization|Serine Biosynthesis
- H2O + phosphoserine => H+ + Phosphate + L-Serine in the cytoplasm. L-O-Phosphoserine phosphohydrolase (EC 3.1.3.3), encoded by kb|g.236093.CDS.685.

Polyamine Metabolism|Arginine and Ornithine Degradation
- H2O + Agmatine => Urea + Putrescine in the cytoplasm. Agmatine amidinohydrolase (EC 3.5.3.11), encoded by kb|g.236093.CDS.704 or kb|g.236093.CDS.713.

NAD and NADP cofactor biosynthesis global
- H2O + ATP + L-Glutamine + Deamido-NAD => NAD + PPi + L-Glutamate + AMP in the cytoplasm. Deamido-NAD+:L-glutamine amido-ligase (AMP-forming) (EC 6.3.5.1), encoded by kb|g.236093.CDS.369.